One subsystem of AGORA2 Salmonella enterica subsp enterica serovar Agona str 39 O 03, a genome-scale metabolic model of Salmonella enterica subsp enterica serovar Agona str 39 O 03, version 2.01: 19 reactions and 16 genes.

- Glyceraldehyde 3-phosphate + H+ + Pyruvate => CO2 + 1-deoxy-D-xylulose 5-phosphate in the cytosol. 1-deoxy-D-xylulose 5-phosphate synthase (EC 4.1.3.37), encoded by 1265647.3.65.peg. MetaNetX MNXR55306.
- 1-deoxy-D-xylulose 5-phosphate + H+ + NADPH <=> 2-C-methyl-D-erythritol 4-phosphate + NADP+ in the cytosol. 1-deoxy-D-xylulose reductoisomerase, reversible (EC 1.1.1.267), encoded by SA39_RS04655 or WP_000811905.1. MetaNetX MNXR1818.
- 2-C-methyl-D-erythritol 4-phosphate + CTP + H+ => 4-(cytidine 5-diphospho)-2-C-methyl-D-erythritol + Diphosphate in the cytosol. 2-C-methyl-D-erythritol 4-phosphate cytidylyltransferase (EC 2.7.7.60), no gene assigned. MetaNetX MNXR69431.
- 4-(cytidine 5-diphospho)-2-C-methyl-D-erythritol + ATP => 2-phospho-4-(cytidine 5-diphospho)-2-C-methyl-D-erythritol + ADP + H+ in the cytosol. 4-(cytidine 5-diphospho)-2-C-methyl-D-erythritol kinase (EC 2.7.1.148), encoded by SA39_RS11875. MetaNetX MNXR1102.
- 2-phospho-4-(cytidine 5-diphospho)-2-C-methyl-D-erythritol => 2-C-methyl-D-erythritol 2,4-cyclodiphosphate + CMP in the cytosol. 2-C-methyl-D-erythritol 2,4-cyclodiphosphate synthase (EC 4.6.1.12), encoded by WP_001219244.1 or SA39_RS14880. MetaNetX MNXR3474.
- 2-C-methyl-D-erythritol 2,4-cyclodiphosphate + NADH => 1-hydroxy-2-methyl-2-(E)-butenyl 4-diphosphate + H2O + NAD+ in the cytosol. 2C-methyl-D-erythritol 2,4 cyclodiphosphate dehydratase (EC 1.17.7.1), encoded by SA39_RS19765. MetaNetX MNXR55700.
- 1-hydroxy-2-methyl-2-(E)-butenyl 4-diphosphate + H+ + NADH => Dimethylallyl diphosphate + H2O + NAD+ in the cytosol. 1-hydroxy-2-methyl-2-(E)-butenyl 4-diphosphate reductase (dmpp) (EC 1.17.1.2), encoded by WP_001166428.1 or SA39_RS20555. MetaNetX MNXR68731.
- Aspulvinone E + 2 Dimethylallyl diphosphate <=> Aspulvinone H + 2 Diphosphate in the cytosol. Dimethylallyl-diphosphate:aspulvinone-E dimethylallyltransferase, encoded by SA39_RS12095.
- 1-hydroxy-2-methyl-2-(E)-butenyl 4-diphosphate + H+ + NADPH <=> Dimethylallyl diphosphate + H2O + NADP+ in the cytosol. 4-hydroxy-3-methylbut-2-enyl diphosphate reductase (NADP), reversible (EC 1.17.1.2), encoded by SA39_RS20555 or WP_001166428.1. MetaNetX MNXR71767.
- Dimethylallyl diphosphate + Leachianone G <=> Diphosphate + Sophoraflavanone G in the cytosol. dimethylallyl-diphosphate:leachianone-G 2-dimethylallyltransferase, encoded by SA39_RS10975.
- Dimethylallyl diphosphate + Naringenin <=> Flavaprenin + Diphosphate in the cytosol. dimethylallyl-diphosphate:naringenin 8-dimethylallyltransferase, encoded by WP_000139636.1 or SA39_RS12590.
- 1-hydroxy-2-methyl-2-(E)-butenyl 4-diphosphate + H+ + NADH => H2O + Isopentenyl diphosphate + NAD+ in the cytosol. 1-hydroxy-2-methyl-2-(E)-butenyl 4-diphosphate reductase (ipdp) (EC 1.17.1.2), encoded by SA39_RS20555 or WP_001166428.1. MetaNetX MNXR55660.
- 2-trans,6-trans,10-trans-geranylgeranyl diphosphate(3-) + Isopentenyl diphosphate => all-trans-Pentaprenyl diphosphate + Diphosphate in the cytosol. geranylgeranyltranstransferase (EC 2.5.1.81), encoded by SA39_RS09165 or WP_001047354.1. MetaNetX MNXR71442.
- Isopentenyl diphosphate + all-trans-Pentaprenyl diphosphate => all-trans-Hexaprenyl diphosphate + Diphosphate in the cytosol. trans-pentaprenyltranstransferase (EC 2.5.1.90), encoded by WP_001047354.1 or SA39_RS09165. MetaNetX MNXR74519.
- all-trans-Hexaprenyl diphosphate + Isopentenyl diphosphate => all-trans-Heptaprenyl diphosphate + Diphosphate in the cytosol. trans-hexaprenyltranstransferase (EC 2.5.1.30), encoded by WP_001047354.1 or SA39_RS09165. MetaNetX MNXR69238.
- all-trans-Heptaprenyl diphosphate + Isopentenyl diphosphate => all-trans-Octaprenyl diphosphate + Diphosphate in the cytosol. all-trans-Heptaprenyltransferase (EC 2.5.1.90), encoded by WP_001047354.1 or SA39_RS09165. MetaNetX MNXR74518.
- 1-hydroxy-2-methyl-2-(E)-butenyl 4-diphosphate + H+ + NADPH => H2O + Isopentenyl diphosphate + NADP+ in the cytosol. isopentenyl-diphosphateNAD(P)+ oxidoreductase (EC 1.17.1.2), encoded by WP_001166428.1 or SA39_RS20555. MetaNetX MNXR57060.
- H2O + O2 + Prenyl-L-cysteine => L-cysteine + Hydrogen peroxide + Prenal in the cytosol. S-prenyl-L-cysteine:oxygen oxidoreductase, encoded by WP_000051466.1.
- 4-hydroxybenzoate + all-trans-Nonaprenyl diphosphate; solanesyl diphosphate <=> Nonaprenyl-4-hydroxybenzoate + Diphosphate in the cytosol. solanesyl-diphosphate:4-hydroxybenzoate nonaprenyltransferase, encoded by SA39_RS12095.

Genes: SA39_RS11875, SA39_RS12095, WP_001166428.1, SA39_RS20555, SA39_RS04655, WP_000811905.1, 1265647.3.65.peg, SA39_RS09165, WP_001047354.1, SA39_RS10975, SA39_RS19765, WP_001219244.1, SA39_RS14880, WP_000139636.1, SA39_RS12590, WP_000051466.1

Subsystem: Terpenoid backbone biosynthesis